Calvin-Benson-Bassham cycle in an organism or community that the file does not name
Subsystem of CAG-269_sp904384245 (ParkinsonLab/Chicken_microbiome), a genome-scale metabolic model of an organism or community that the file does not name. It holds 6 reactions and 3 genes.

- H+ + NADPH + 1,3-Bisphospho-D-glycerate → Phosphate + NADP + Glyceraldehyde3-phosphate in the cytosol. D-Glyceraldehyde-3-phosphate:NADP+ oxidoreductase(phosphorylating) (EC 1.2.1.13), encoded by k141_153_6775_7746.
- Glyceraldehyde3-phosphate ⇌ Glycerone-phosphate in the cytosol. D-glyceraldehyde-3-phosphate aldose-ketose-isomerase (EC 5.3.1.1), encoded by k141_177_2144_2887.
- D-fructose-1,6-bisphosphate ⇌ Glycerone-phosphate + Glyceraldehyde3-phosphate in the cytosol. D-fructose-1,6-bisphosphate D-glyceraldehyde-3-phosphate-lyase (glycerone-phosphate-forming) (EC 4.1.2.13, 4.1.2.7), encoded by k141_95_3378_4313.
- Sedoheptulose 1,7-bisphosphate ⇌ Glycerone-phosphate + D-Erythrose4-phosphate in the cytosol. Sedoheptulose 1,7-bisphosphate D-glyceraldehyde-3-phosphate-lyase (EC 4.1.2.13, 4.1.2.7), encoded by k141_95_3378_4313.
- D-fructose-1-phosphate ⇌ Glycerone-phosphate + D-Glyceraldehyde in the cytosol. D-Fructose 1-phosphate D-glyceraldehyde-3-phosphate-lyase (EC 4.1.2.13, 4.1.2.7), encoded by k141_95_3378_4313.
- 1,6-di-O-phosphonato-beta-D-fructofuranose ⇌ Glycerone-phosphate + Glyceraldehyde3-phosphate in the cytosol. beta-D-fructose-1,6-bisphosphate D-glyceraldehyde-3-phosphate-lyase (glycerone-phosphate-forming) (EC 4.1.2.13, 4.1.2.7), encoded by k141_95_3378_4313.